Path2Models BMID000000140775: Reactions with no subsystem (part 3 of 5)
Organism: Clostridium difficile (strain CD196)
663 reactions and 433 genes.

259. MNXR37190_i, EC 1.1.1.17
   H(+) + NADH(2-) + beta-D-fructofuranose 6-phosphate(2-) <-> NAD(+) + D-mannitol 1-phosphate  (intracellular)
   Genes: MetaCyc_GJED_2260_MONOMER

260. RXN66-479
   phytenal: C20H38O + NAD(+) + H2O <-> phytenate: C20H37O2 + NADH(2-) + 2 H(+)  (intracellular)

261. MNXR22348_i
   NADH(2-) + H2O <-> (6S)-6beta-hydroxy-1,4,5,6-tetrahydronicotinamide adenine dinucleotide  (intracellular)

262. MNXR22349_i
   NADH(2-) + H2O <-> (6R)-6beta-hydroxy-1,4,5,6-tetrahydronicotinamide adenine dinucleotide  (intracellular)

263. galactitol-1-phosphate:NAD+ oxidoreductase, EC 1.1.1.251
   H(+) + NADH(2-) + L-tagatofuranose 6-phosphate(2-) <-> galactitol 1-phosphate + NAD(+)  (intracellular)
   Genes: MetaCyc_GJED_2253_MONOMER

264. MNXR22914_i, EC 1.1.1.1
   H(+) + NADH(2-) + 3-methylthiopropanal <-> 3-methylthiopropanol + NAD(+)  (intracellular)
   Genes: MetaCyc_GJED_441_MONOMER or MetaCyc_GJED_2843_MONOMER or MetaCyc_GJED_2885_MONOMER

265. Secondary_alcohol:NAD+ oxidoreductase, EC 1.1.1.1, 1.1.1.-
   H(+) + NADH(2-) + ketone <-> a secondary alcohol + NAD(+)  (intracellular)
   Genes: MetaCyc_GJED_441_MONOMER or MetaCyc_GJED_2843_MONOMER or MetaCyc_GJED_2885_MONOMER

266. MNXR21100_i, EC 1.1.1.1
   H(+) + NADH(2-) + 3-methoxy-4-hydroxyphenylglycolaldehyde <-> 3-methoxy-4-hydroxyphenylglycol + NAD(+)  (intracellular)
   Genes: MetaCyc_GJED_441_MONOMER or MetaCyc_GJED_2843_MONOMER or MetaCyc_GJED_2885_MONOMER

267. RXN66-478
   phytol + NAD(+) <-> phytenal: C20H38O + NADH(2-) + H(+)  (intracellular)
   Genes: MetaCyc_GJED_441_MONOMER or MetaCyc_GJED_2843_MONOMER or MetaCyc_GJED_2885_MONOMER

268. 3-Methylbutanol:NAD(P) oxidoreductase, EC 1.1.1.1, 1.1.1.265
   H(+) + NADH(2-) + 3-methylbutanal <-> isoamylol + NAD(+)  (intracellular)
   Genes: MetaCyc_GJED_441_MONOMER or MetaCyc_GJED_2843_MONOMER or MetaCyc_GJED_2885_MONOMER

269. MNXR22689_i, EC 1.1.1.1
   H(+) + NADH(2-) + 3-indoleglycolaldehyde <-> NAD(+) + indole-3-glycol  (intracellular)
   Genes: MetaCyc_GJED_441_MONOMER or MetaCyc_GJED_2843_MONOMER or MetaCyc_GJED_2885_MONOMER

270. MNXR22890_i, EC 1.1.1.1
   H(+) + NADH(2-) + isobutyraldehyde <-> isobutanol + NAD(+)  (intracellular)
   Genes: MetaCyc_GJED_441_MONOMER or MetaCyc_GJED_2843_MONOMER or MetaCyc_GJED_2885_MONOMER

271. MNXR22908_i, EC 1.1.1.1
   H(+) + NADH(2-) + 2-methylbutanal <-> 2-methylbutan-1-ol + NAD(+)  (intracellular)
   Genes: MetaCyc_GJED_441_MONOMER or MetaCyc_GJED_2843_MONOMER or MetaCyc_GJED_2885_MONOMER

272. MNXR21032_i, EC 1.1.1.1
   H(+) + NADH(2-) + (5-hydroxyindol-3-yl)acetaldehyde <-> NAD(+) + 5-hydroxytryptophol  (intracellular)
   Genes: MetaCyc_GJED_441_MONOMER or MetaCyc_GJED_2843_MONOMER or MetaCyc_GJED_2885_MONOMER

273. MNXR20704_i, EC 1.2.1.3
   H2O + octanal + NAD(+) <-> 2 H(+) + NADH(2-) + octanoate  (intracellular)
   Genes: MetaCyc_GJED_2153_MONOMER

274. MNXR22664_i
   H(+) + NADH(2-) + dipicolinate <-> NAD(+) + (S)-2,3-dihydrodipicolinate  (intracellular)
   Genes: MetaCyc_GJED_2845_MONOMER or MetaCyc_GJED_2846_MONOMER

275. MNXR23954_i, EC 1.3.1.9
   H(+) + NADH(2-) + a trans hexadecenoyl-[acp] <-> a palmitoyl-[acp] + NAD(+)  (intracellular)

276. MNXR37887_i, EC 3.1.2.14
   H2O + a palmitoyl-[acp] <-> H(+) + palmitate + holo-[acyl-carrier protein]  (intracellular)

277. MNXR62017_i, EC 2.3.1.39
   H(+) + holo-[acyl-carrier protein] + malonyl-CoA <-> CoA + a malonyl-[acp]  (intracellular)

278. MNXR37885_i, EC 2.3.1.41
   CO(2) + a 3-oxo-palmitoyl-[acp] + holo-[acyl-carrier protein] <-> a myristoyl-[acp] + a malonyl-[acp]  (intracellular)

279. MNXR23953_i, EC 1.3.1.9
   H(+) + NADH(2-) + a trans tetradec-2-enoyl-[acp] <-> a myristoyl-[acp] + NAD(+)  (intracellular)

280. MNXR23952_i, EC 1.3.1.9
   H(+) + NADH(2-) + a trans dodec-2-enoyl-[acp] <-> a dodecanoyl-[acp] + NAD(+)  (intracellular)

281. MNXR37884_i, EC 2.3.1.41
   CO(2) + a 3-oxo-myristoyl-[acp] + holo-[acyl-carrier protein] <-> a dodecanoyl-[acp] + a malonyl-[acp]  (intracellular)

282. MNXR37883_i, EC 2.3.1.41
   CO(2) + a 3-oxo-dodecanoyl-[acp] + holo-[acyl-carrier protein] <-> a decanoyl-[acp] + a malonyl-[acp]  (intracellular)

283. MNXR23951_i, EC 1.3.1.9
   H(+) + NADH(2-) + a trans-Δ2-decenoyl-[acp] <-> a decanoyl-[acp] + NAD(+)  (intracellular)

284. MNXR23950_i, EC 1.3.1.9
   H(+) + NADH(2-) + a trans oct-2-enoyl-[acp] <-> an octanoyl-[acp] + NAD(+)  (intracellular)

285. MNXR37882_i, EC 2.3.1.41
   CO(2) + a 3-oxo-decanoyl-[acp] + holo-[acyl-carrier protein] <-> an octanoyl-[acp] + a malonyl-[acp]  (intracellular)

286. MNXR37881_i, EC 2.3.1.41
   CO(2) + a 3-oxo-octanoyl-[acp] + holo-[acyl-carrier protein] <-> a malonyl-[acp] + a hexanoyl-[acp]  (intracellular)

287. MNXR37880_i, EC 2.3.1.41
   CO(2) + a 3-oxo-hexanoyl-[acp] + holo-[acyl-carrier protein] <-> a butyryl-[acp] + a malonyl-[acp]  (intracellular)

288. MNXR23948_i, EC 1.3.1.9
   H(+) + NADH(2-) + a crotonyl-[acp] <-> a butyryl-[acp] + NAD(+)  (intracellular)

289. MNXR23949_i, EC 1.3.1.9
   H(+) + NADH(2-) + a trans hex-2-enoyl-[acp] <-> a hexanoyl-[acp] + NAD(+)  (intracellular)

290. MNXR11142_i, EC 1.21.4.-, 1.21.4.1
   H(+) + NADH(2-) + D-proline zwitterion <-> 5-aminopentanoate + NAD(+)  (intracellular)

291. RXN-13872
   NAD(+) <-> cyclic ADP-ribose: C15H20N5O13P2 + nicotinamide  (intracellular)

292. NAD+:peptide-diphthamide N-(ADP-D-ribosyl)transferase, EC 2.4.2.36
   NAD(+) + diphthamide in eEF-2 <-> ADP-ribosyl diphthamide + nicotinamide  (intracellular)
   Genes: MetaCyc_GJED_2531_MONOMER

293. MNXR61596_i, EC 2.4.2.31
   NADP(+) + L-argininium(1+) <-> a protein-Nω-(ADP-D-ribosyl)-L-arginine + nicotinamide  (intracellular)
   Genes: MetaCyc_GJED_2531_MONOMER

294. RXN-13873
   cyclic ADP-ribose: C15H20N5O13P2 + H2O <-> ADP-D-ribose + H(+)  (intracellular)

295. MNXR24110_i, EC 1.8.1.4
   H(+) + NADH(2-) + a [pyruvate dehydrogenase E2 protein] N6-lipoyl-L-lysine <-> a [pyruvate dehydrogenase E2 protein] N6-dihydrolipoyl-L-lysine + NAD(+)  (intracellular)

296. MNXR24111_i, EC 2.3.1.12
   CoA + a [pyruvate dehydrogenase E2 protein] N6-S-acetyldihydrolipoyl-L-lysine <-> a [pyruvate dehydrogenase E2 protein] N6-dihydrolipoyl-L-lysine + acetyl-CoA(4-)  (intracellular)

297. MNXR1597_i, EC 2.3.1.57, 2.6.1.29
   H(+) + CoA + N(1)-acetylsperminium(3+) <-> acetyl-CoA(4-) + spermine(4+)  (intracellular)
   Genes: MetaCyc_GJED_1158_MONOMER

298. MNXR20296_i, EC 2.3.1.57
   H(+) + CoA + Aliphatic-N-Acetyl-Diamines <-> an aliphatic α,ω-diamine + acetyl-CoA(4-)  (intracellular)
   Genes: MetaCyc_GJED_1158_MONOMER

299. MNXR4886_i, EC 2.3.1.57
   H(+) + CoA + N(1)-acetylspermidine <-> spermidine(3+) + acetyl-CoA(4-)  (intracellular)

300. MNXR19386_i, EC 2.3.1.180
   CoA + CO(2) + an acetoacetyl-[acp] <-> acetyl-CoA(4-) + a malonyl-[acp]  (intracellular)
   Genes: MetaCyc_GJED_1125_MONOMER or MetaCyc_GJED_1130_MONOMER

301. MNXR47463_i, EC 2.3.1.41
   CO(2) + an acetoacetyl-[acp] + holo-[acyl-carrier protein] <-> acetyl-[acyl-carrier protein] + a malonyl-[acp]  (intracellular)
   Genes: MetaCyc_GJED_1130_MONOMER

302. MNXR36837_i, EC 2.3.1.41
   CO(2) + a 3-oxoacyl-[acp] + holo-[acyl-carrier protein] <-> a 2,3,4-saturated fatty acyl-[acp] + a malonyl-[acp]  (intracellular)
   Genes: MetaCyc_GJED_1130_MONOMER

303. MNXR20330_i, EC 1.3.1.9
   H(+) + NADH(2-) + a trans-2-enoyl-[acyl-carrier protein] <-> a 2,3,4-saturated fatty acyl-[acp] + NAD(+)  (intracellular)

304. MNXR20331_i, EC 1.3.1.10
   H(+) + a trans-2-enoyl-[acyl-carrier protein] + NADPH <-> NADP(+) + a 2,3,4-saturated fatty acyl-[acp]  (intracellular)

305. primary_alcohol:NADP+ oxidoreductase, EC 1.1.1.2, 1.1.1.71
   H(+) + aldehyde + NADPH <-> NADP(+) + a primary alcohol  (intracellular)
   Genes: MetaCyc_GJED_441_MONOMER or MetaCyc_GJED_2843_MONOMER or MetaCyc_GJED_2885_MONOMER

306. MNXR63926_i, EC 1.11.1.15
   thioredoxin + alkyl hydroperoxide <-> thioredoxin disulfide + H2O + a primary alcohol  (intracellular)
   Genes: MetaCyc_GJED_1390_MONOMER or MetaCyc_GJED_1827_MONOMER

307. Glycerophosphodiester glycerophosphohydrolase, EC 3.1.4.46
   H2O + glycerol 1-phosphodiester <-> H(+) + sn-glycerol 3-phosphate(2-) + a primary alcohol  (intracellular)
   Genes: MetaCyc_GJED_1356_MONOMER or MetaCyc_GJED_1674_MONOMER

308. MNXR61891_i, EC 3.2.1.31
   acceptor beta-D-glucuronoside + H2O <-> a primary alcohol + D-glucuronate  (intracellular)

309. MNXR37387_i, EC 1.1.2.8
   a primary alcohol + 2 an oxidized cytochrome c550 <-> aldehyde + 2 a reduced cytochrome c550  (intracellular)
   Genes: MetaCyc_GJED_441_MONOMER or MetaCyc_GJED_2843_MONOMER or MetaCyc_GJED_2885_MONOMER

310. alcohol:azurin oxidoreductase, EC 1.1.9.1
   a primary alcohol + an oxidized azurin <-> aldehyde + a reduced azurin  (intracellular)
   Genes: MetaCyc_GJED_441_MONOMER or MetaCyc_GJED_2843_MONOMER or MetaCyc_GJED_2885_MONOMER

311. MNXR37386_i, EC 1.1.2.7
   2 an oxidized cytochrome cL + a primary alcohol <-> 2 a reduced cytochrome cL + aldehyde  (intracellular)
   Genes: MetaCyc_GJED_441_MONOMER or MetaCyc_GJED_2843_MONOMER or MetaCyc_GJED_2885_MONOMER

312. aldehyde:NADP+ oxidoreductase, EC 1.2.1.4, 1.2.1.5
   H2O + aldehyde + NADP(+) <-> 2 H(+) + NADPH + fatty acid anion  (intracellular)
   Genes: MetaCyc_GJED_2153_MONOMER

313. N-Acyl-D-amino acid amidohydrolase, EC 3.5.1.81
   H2O + a N-acyl-D-amino acid <-> fatty acid anion + a D-amino acid  (intracellular)
   Genes: MetaCyc_GJED_2793_MONOMER or MetaCyc_GJED_3081_MONOMER

314. Acyl-CoA hydrolase, EC 3.1.2.18, 3.1.2.19, 3.1.2.20
   H2O + acyl-CoA <-> H(+) + CoA + fatty acid anion  (intracellular)
   Genes: MetaCyc_GJED_1929_MONOMER

315. amino-acid racemase, EC 5.1.1.10
   an L-amino acid <-> a D-amino acid  (intracellular)
   Genes: MetaCyc_GJED_493_MONOMER or MetaCyc_GJED_1981_MONOMER or MetaCyc_GJED_2751_MONOMER

316. 2-oxo-acid carboxy-lyase (aldehyde-forming), EC 4.1.1.1
   H(+) + a 2-oxocarboxylate <-> CO(2) + aldehyde  (intracellular)
   Genes: MetaCyc_GJED_1958_MONOMER

317. MNXR63219_i
   H(+) + a 2(R)-hydroperoxy fatty acid <-> CO(2) + H2O + fatty aldehyde  (intracellular)

318. MNXR62871_i, EC 4.1.1.-
   H(+) + 3-oxo monocarboxylic acid <-> CO(2) + methyl ketone  (intracellular)

319. MNXR62640_i, EC 2.5.1.3
   2 H(+) + 2-Methyl-4-amino-5-hydroxymethylpyrimidine diphosphate + 2-(2-carboxy-4-methylthiazol-5-yl)ethyl phosphate <-> diphosphate(3-) + CO(2) + thiamine(1+) monophosphate(2-)  (intracellular)
   Genes: MetaCyc_GJED_1609_MONOMER

320. MNXR22886_i, EC 4.1.1.72
   H(+) + 3-methyl-2-oxobutanoate <-> CO(2) + isobutyraldehyde  (intracellular)
   Genes: MetaCyc_GJED_1522_MONOMER

321. 4-hydroxyphenylacetate carboxy-lyase, EC 4.1.1.83
   H(+) + 4-hydroxyphenylacetate <-> CO(2) + 4-methylphenol  (intracellular)
   Genes: MetaCyc_GJED_251_MONOMER or MetaCyc_GJED_252_MONOMER

322. MNXR55115_i, EC 3.5.1.6
   H(+) + H(+) + 3-ureido-isobutyrate + H2O <-> CO(2) + NH4(+) + (R)-3-aminoisobutyric acid zwitterion  (intracellular)
   Genes: MetaCyc_GJED_532_MONOMER

323. MNXR24112_i, EC 1.2.4.1
   H(+) + pyruvate + a [pyruvate dehydrogenase E2 protein] N6-lipoyl-L-lysine <-> CO(2) + a [pyruvate dehydrogenase E2 protein] N6-S-acetyldihydrolipoyl-L-lysine  (intracellular)

324. MNXR62612_i
   Thiamine diphosphate + a [pyruvate dehydrogenase E2 protein] N6-S-acetyldihydrolipoyl-L-lysine <-> a [pyruvate dehydrogenase E2 protein] N6-lipoyl-L-lysine + 2-Hydroxyethyl-ThPP  (intracellular)

325. 2-Acetolactate pyruvate-lyase (carboxylating), EC 2.2.1.6
   pyruvate + 2-Hydroxyethyl-ThPP <-> H(+) + 2-acetyllactate + Thiamine diphosphate  (intracellular)
   Genes: CD196_1437

326. MNXR57101_i, EC 2.7.6.2
   H(+) + AMP + Thiamine diphosphate <-> ATP + thiamine(1+)  (intracellular)
   Genes: MetaCyc_GJED_2500_MONOMER

327. MNXR5047_i, EC 3.1.3.2
   H2O + thiamine(1+) monophosphate(2-) <-> thiamine(1+) + phosphate  (intracellular)

328. MNXR37315_i, EC 2.3.1.41
   a 3-oxo-cis-Δ7-tetradecenoyl-[acp] + CO(2) + holo-[acyl-carrier protein] <-> a cis-Δ5-dodecenoyl-[acp] + a malonyl-[acp]  (intracellular)

329. MNXR24132_i, EC 1.3.1.10
   H(+) + a trans-Δ3-cis-Δ5-dodecenoyl-[acp] + NADPH <-> a cis-Δ5-dodecenoyl-[acp] + NADP(+)  (intracellular)

330. RXN-14023
   glycolaldehyde + H(+) + NADPH <-> ethylene glycol + NADP(+)  (intracellular)
   Genes: MetaCyc_GJED_2153_MONOMER

331. MNXR62516_i, EC 1.2.1.-
   H(+) + H(+) + apo-4'-lycopenoate + NADPH <-> apo-4'-lycopenal + H2O + NADP(+)  (intracellular)
   Genes: MetaCyc_GJED_2153_MONOMER

332. MNXR32099_i, EC 1.3.1.54
   H(+) + NADPH + precorrin-6A <-> NADP(+) + precorrin-6B  (intracellular)
   Genes: MetaCyc_GJED_3293_MONOMER

333. 3-succinoylsemialdehyde-pyridine dehydrogenase, EC 1.2.1.83
   2 H(+) + NADPH + 4-oxo-4-(pyridin-3-yl)butanoate <-> 4-oxo-4-(pyridin-3-yl)butanal + H2O + NADP(+)  (intracellular)

334. pesudooxynicotine oxidase, EC 1.4.3.24
   H2O + dioxygen + pseudooxynicotine <-> 4-oxo-4-(pyridin-3-yl)butanal + hydrogen peroxide + methylammonium  (intracellular)

335. acetyl-phosphate methylamine:thioredoxin disulfide oxidoreductase(N-methylglycine-forming), EC 1.21.4.3
   H(+) + thioredoxin + sarcosine + phosphate <-> thioredoxin disulfide + H2O + methylammonium + acetyl phosphate(2-)  (intracellular)
   Genes: MetaCyc_GJED_1748_MONOMER or MetaCyc_GJED_1749_MONOMER or MetaCyc_GJED_2277_MONOMER or MetaCyc_GJED_2278_MONOMER

336. acetyl-phosphate ammonia:thioredoxin disulfide oxidoreductase(glycine-forming), EC 1.21.4.2
   H(+) + thioredoxin + glycine + phosphate <-> thioredoxin disulfide + NH4(+) + H2O + acetyl phosphate(2-)  (intracellular)
   Genes: MetaCyc_GJED_2277_MONOMER or MetaCyc_GJED_2278_MONOMER or MetaCyc_GJED_2279_MONOMER or MetaCyc_GJED_2284_MONOMER

337. acetyl-phosphate trimethylamine:thioredoxin disulfide oxidoreductase(N,N,N-trimethylglycine-forming), EC 1.21.4.4
   H(+) + thioredoxin + betaine + phosphate <-> thioredoxin disulfide + H2O + acetyl phosphate(2-) + trimethylamine  (intracellular)
   Genes: MetaCyc_GJED_2277_MONOMER or MetaCyc_GJED_2278_MONOMER

338. O3-acetyl-L-serine:thiosulfate 2-amino-2-carboxyethyltransferase (reducing, L-cysteine-forming), EC 2.5.1.47, 2.5.1.49, 4.2.99.8
   H(+) + thioredoxin + trioxidosulfanidosulfate(1-) + O-acetyl-L-serine zwitterion <-> thioredoxin disulfide + acetate + L-cysteine zwitterion + HSO(3)(-)  (intracellular)
   Genes: CD196_1517 or CD196_1587 or CD196_1744

339. O3-Acetyl-L-serine acetate-lyase (adding hydrogen sulfide), EC 2.5.1.47
   2 H(+) + acetate + L-selenocysteine zwitterion <-> H(+) + O-acetyl-L-serine zwitterion + hydrogen selenide  (intracellular)
   Genes: MetaCyc_GJED_1602_MONOMER or MetaCyc_GJED_1673_MONOMER or MetaCyc_GJED_2427_MONOMER or MetaCyc_GJED_3552_MONOMER

340. phenyl acetate acetylhydrolase, EC 3.1.1.2
   H2O + phenyl acetate <-> H(+) + acetate + phenol  (intracellular)
   Genes: MetaCyc_GJED_1583_MONOMER

341. MNXR21031_i
   (5-hydroxyindol-3-yl)acetaldehyde + L-cysteine zwitterion <-> 5-hydroxyindole thiazolidine carboxylate + H2O  (intracellular)

342. MNXR49832_i, EC 2.8.1.7
   L-cysteine zwitterion + a [ThiI sulfur-carrier protein]-L-cysteine <-> a [ThiI sulfur-carrier protein]-S-sulfanylcysteine + L-alanine zwitterion  (intracellular)
   Genes: MetaCyc_GJED_784_MONOMER or MetaCyc_GJED_1227_MONOMER

343. MNXR24016_i
   a ThiI sulfur-carrier protein + AMP + a thiocarboxy-adenylated-[ThiS-Protein] <-> a [ThiI sulfur-carrier protein]-S-sulfanylcysteine + a carboxy-adenylated-[ThiS sulfur-carrier protein]  (intracellular)

344. MNXR62633_i, EC 2.8.1.7
   H(+) + L-cysteine zwitterion + a sulfur acceptor <-> L-alanine zwitterion + S-sulfanyl-[acceptor]  (intracellular)
   Genes: MetaCyc_GJED_784_MONOMER or MetaCyc_GJED_1227_MONOMER

345. MNXR21811_i, EC 1.8.99.1
   3 H2O + [DsrC] persulfide <-> HSO(3)(-) + a DsrC protein with an intramolecular disulfide bond  (intracellular)
   Genes: MetaCyc_GJED_2363_MONOMER

346. MNXR21792_i
   a DsrC protein with an intramolecular disulfide bond <-> a DsrC sulfur carrier protein  (intracellular)

347. MNXR21790_i, EC 1.8.99.1
   3 H2O + [DsrC] persulfide <-> HSO(3)(-) + a DsrC sulfur carrier protein  (intracellular)
   Genes: MetaCyc_GJED_2363_MONOMER

348. MNXR21810_i
   a DsrEFH complex + [DsrC] persulfide <-> [DsrEFH complex] persulfide + a DsrC sulfur carrier protein  (intracellular)

349. MNXR37480_i
   a DsrEFH complex + a perthiol <-> [DsrEFH complex] persulfide + holo-[acyl-carrier protein]  (intracellular)

350. MNXR37888_i, EC 3.1.2.14
   H2O + a palmitoleoyl-[acp] <-> H(+) + holo-[acyl-carrier protein] + palmitoleate  (intracellular)

351. MNXR37316_i, EC 2.3.1.41
   a 3-oxo-cis-Δ9-hexadecenoyl-[acp] + CO(2) + holo-[acyl-carrier protein] <-> a cis-Δ7-tetradecenoyl-[acp] + a malonyl-[acp]  (intracellular)

352. MNXR20967_i, EC 1.3.1.10
   H(+) + a trans-Δ3-cis-Δ7-tetradecenoyl-[acp] + NADPH <-> a cis-Δ7-tetradecenoyl-[acp] + NADP(+)  (intracellular)

353. MNXR20971_i, EC 1.3.1.10
   H(+) + a trans-Δ3-cis-Δ9-hexadecenoyl-[acp] + NADPH <-> NADP(+) + a palmitoleoyl-[acp]  (intracellular)

354. MNXR36778_i, EC 2.3.1.179
   a 3-oxo-cis-vaccenoyl-[acp] + CO(2) + holo-[acyl-carrier protein] <-> a palmitoleoyl-[acp] + a malonyl-[acp]  (intracellular)

355. MNXR24531_i, EC 2.3.1.41
   CoA + CO(2) + a 3-oxo-behenoyl-[acp] <-> icosanoyl-CoA(4-) + a malonyl-[acp]  (intracellular)
   Genes: MetaCyc_GJED_1130_MONOMER

356. MNXR37931_i
   a cis-Δ3-decenoyl-[acp] + a malonyl-[acp] <-> a 3-oxo-cis-Δ5-dodecenoyl-[acp] + CO(2) + holo-[acyl-carrier protein]  (intracellular)
   Genes: MetaCyc_GJED_1130_MONOMER

357. MNXR24130_i, EC 1.1.1.100
   H(+) + a 3-oxo-cis-Δ5-dodecenoyl-[acp] + NADPH <-> a 3R-hydroxy cis Δ5-dodecenoyl-[acp] + NADP(+)  (intracellular)
   Genes: MetaCyc_GJED_1128_MONOMER

358. MNXR24131_i, EC 4.2.1.59
   a trans-Δ3-cis-Δ5-dodecenoyl-[acp] + H2O <-> a 3R-hydroxy cis Δ5-dodecenoyl-[acp]  (intracellular)

359. MNXR64075_i, EC 1.1.1.100
   H(+) + a cis,cis-delta11,23-3-oxo-C42:2-[acp] + NADPH <-> a cis,cis-delta11,23-3-hydroxyC42:2-[acp] + NADP(+)  (intracellular)
   Genes: MetaCyc_GJED_1128_MONOMER

360. MNXR23874_i, EC 1.1.1.100
   H(+) + NADPH + a 3-oxo-dodecanoyl-[acp] <-> a (R)-3-hydroxydodecanoyl-[acp] + NADP(+)  (intracellular)
   Genes: MetaCyc_GJED_1128_MONOMER

361. MNXR23875_i, EC 4.2.1.59
   H2O + a trans dodec-2-enoyl-[acp] <-> a (R)-3-hydroxydodecanoyl-[acp]  (intracellular)

362. MNXR64058_i, EC 1.1.1.100
   H(+) + a cis,cis-delta5,17-3-oxo-C36:2-[acp] + NADPH <-> a cis,cis-delta5,17-3-hydroxyC36:2[acp] + NADP(+)  (intracellular)
   Genes: MetaCyc_GJED_1128_MONOMER

363. MNXR64025_i, EC 1.1.1.100
   H(+) + a cis,cis-delta17,35-3-oxo-C54:2-[acp] + NADPH <-> a cis,cis-delta17,35-3-hydroxyC54:2-[acp] + NADP(+)  (intracellular)
   Genes: MetaCyc_GJED_1128_MONOMER

364. MNXR23871_i, EC 1.1.1.100
   H(+) + NADPH + a 3-oxo-decanoyl-[acp] <-> NADP(+) + an (R)-3-hydroxydecanoyl-[acp]  (intracellular)
   Genes: MetaCyc_GJED_1128_MONOMER

365. MNXR20342_i, EC 4.2.1.59
   H2O + a trans-Δ2-decenoyl-[acp] <-> an (R)-3-hydroxydecanoyl-[acp]  (intracellular)

366. MNXR64037_i, EC 1.1.1.100
   H(+) + a cis,cis-delta9,21-3-oxo-C40:2-[acp] + NADPH <-> a cis,cis-delta9,21-3-hydroxyC40:2-[acp] + NADP(+)  (intracellular)
   Genes: MetaCyc_GJED_1128_MONOMER

367. MNXR23868_i, EC 1.1.1.100
   H(+) + NADPH + a 3-oxo-octanoyl-[acp] <-> a (R)-3-hydroxyoctanoyl-[acp] + NADP(+)  (intracellular)
   Genes: MetaCyc_GJED_1128_MONOMER

368. MNXR20007_i, EC 4.2.1.59
   H2O + a trans oct-2-enoyl-[acp] <-> a (R)-3-hydroxyoctanoyl-[acp]  (intracellular)

369. MNXR24442_i, EC 1.1.1.100
   NADPH + a 3-oxo-behenoyl-[acp] <-> NADP(+) + a (R)-3-hydroxybehenoyl-[acp]  (intracellular)
   Genes: MetaCyc_GJED_1128_MONOMER

370. MNXR23894_i
   H(+) + a cis-vaccen-2-enoyl-[acp] + NADPH <-> a cis-vaccenoyl-[acp] + NADP(+)  (intracellular)

371. MNXR37890_i, EC 3.1.2.14
   H(+) + cis-vaccenate + holo-[acyl-carrier protein] <-> a cis-vaccenoyl-[acp] + H2O  (intracellular)

372. MNXR64011_i, EC 1.1.1.100
   H(+) + a cis,cis-delta13,31-3-oxo-C50:2-[acp] + NADPH <-> a cis,cis-delta13,31-3-hydroxy C50:2-[acp] + NADP(+)  (intracellular)
   Genes: MetaCyc_GJED_1128_MONOMER

373. MNXR23878_i, EC 1.1.1.100
   H(+) + NADPH + a 3-oxo-myristoyl-[acp] <-> NADP(+) + an (3R)-3-hydroxymyristoyl-[acp]  (intracellular)
   Genes: MetaCyc_GJED_1128_MONOMER

374. MNXR23879_i, EC 4.2.1.59
   H2O + a trans tetradec-2-enoyl-[acp] <-> an (3R)-3-hydroxymyristoyl-[acp]  (intracellular)
   Genes: MetaCyc_GJED_226_MONOMER

375. MNXR64052_i, EC 1.1.1.100
   H(+) + a cis-delta7-3-oxo-C26:1-[acp] + NADPH <-> a cis-delta7-3-hydroxyC26:1-[acp] + NADP(+)  (intracellular)
   Genes: MetaCyc_GJED_1128_MONOMER

376. MNXR64073_i, EC 1.1.1.100
   H(+) + a cis,cis-delta9,27-3-oxo-C46:2-[acp] + NADPH <-> a cis,cis-delta9,27-3-hydroxyC46:2-[acp] + NADP(+)  (intracellular)
   Genes: MetaCyc_GJED_1128_MONOMER

377. MNXR64065_i, EC 1.1.1.100
   H(+) + a cis,cis-delta15,27-3-oxo-C46:2-[acp] + NADPH <-> a cis,cis-delta15,27-3-hydroxyC46:2-[acp] + NADP(+)  (intracellular)
   Genes: MetaCyc_GJED_1128_MONOMER

378. MNXR64059_i, EC 1.1.1.100
   H(+) + a cis,cis-delta19,37-3-oxo-C56:2-[acp] + NADPH <-> a cis,cis-delta19,37-3-hydroxy-C56:2-[acp] + NADP(+)  (intracellular)
   Genes: MetaCyc_GJED_1128_MONOMER

379. MNXR64051_i, EC 1.1.1.100
   H(+) + a cis-delta15-3-oxo-C34:1-[acp] + NADPH <-> a cis-delta15-3-hydroxyC34:1-[acp] + NADP(+)  (intracellular)
   Genes: MetaCyc_GJED_1128_MONOMER

380. MNXR64039_i, EC 1.1.1.100
   H(+) + a cis-delta13-3-oxo-C32:1-[acp] + NADPH <-> a cis-delta13-3-hydroxyC32:1-[acp] + NADP(+)  (intracellular)
   Genes: MetaCyc_GJED_1128_MONOMER

381. MNXR23888_i, EC 1.1.1.100
   H(+) + a 3-oxo-petroslinoyl-[acp] + NADPH <-> a (R)-3-hydroxypetroselinoyl-[acp] + NADP(+)  (intracellular)
   Genes: MetaCyc_GJED_1128_MONOMER

382. MNXR21506_i, EC 1.1.1.100
   H(+) + a 3-oxo-glutaryl-[acp] methyl ester + NADPH <-> a 3R-hydroxyglutaryl-[acp] methyl ester + NADP(+)  (intracellular)
   Genes: MetaCyc_GJED_1128_MONOMER

383. MNXR64079_i, EC 1.1.1.100
   H(+) + a cis,cis-delta17,29-3-oxo-C48:2-[acp] + NADPH <-> a cis,cis-delta17,29-3-hydroxyC48:2-[acp] + NADP(+)  (intracellular)
   Genes: MetaCyc_GJED_1128_MONOMER

384. MNXR22677_i
   H(+) + N-acetyl-L-2-aminoadipate 6-phosphate + NADPH <-> N-acetyl-L-2-aminoadipate semialdehyde + NADP(+) + phosphate  (intracellular)
   Genes: MetaCyc_GJED_1987_MONOMER

385. MNXR64035_i, EC 1.1.1.100
   H(+) + a cis-delta9-3-oxo-C28:1-[acp] + NADPH <-> a cis-delta9-3-hydroxyC28:1-[acp] + NADP(+)  (intracellular)
   Genes: MetaCyc_GJED_1128_MONOMER

386. MNXR64021_i, EC 1.1.1.100
   H(+) + a cis-delta11-3-oxo-C30:1-[acp] + NADPH <-> a cis-delta11-3-hydroxyC30:1-[acp] + NADP(+)  (intracellular)
   Genes: MetaCyc_GJED_1128_MONOMER

387. MNXR23882_i, EC 1.1.1.100
   H(+) + NADPH + a 3-oxo-palmitoyl-[acp] <-> an (R)-3-hydroxypalmitoyl-[acp] + NADP(+)  (intracellular)
   Genes: MetaCyc_GJED_1128_MONOMER

388. MNXR20008_i, EC 4.2.1.59
   H2O + a trans hexadecenoyl-[acp] <-> an (R)-3-hydroxypalmitoyl-[acp]  (intracellular)

389. MNXR64043_i, EC 1.1.1.100
   H(+) + a cis-delta21-3-oxo-C40:1-[acp] + NADPH <-> a cis-delta21-3-hydroxyC40:1-[acp] + NADP(+)  (intracellular)
   Genes: MetaCyc_GJED_1128_MONOMER

390. MNXR64012_i, EC 1.1.1.100
   H(+) + a cis-delta19-3-oxo-C38:1-[acp] + NADPH <-> a cis-delta19-3-hydroxyC38:1-[acp] + NADP(+)  (intracellular)
   Genes: MetaCyc_GJED_1128_MONOMER

391. MNXR64031_i, EC 1.1.1.100
   H(+) + a cis,cis-delta13,25-3-oxo-C44:2-[acp] + NADPH <-> a cis,cis-delta13,25-3-hydroxyC44:2-[acp] + NADP(+)  (intracellular)
   Genes: MetaCyc_GJED_1128_MONOMER

392. MNXR23892_i, EC 1.1.1.100
   H(+) + a 3-oxo-cis-vaccenoyl-[acp] + NADPH <-> a (R)-3-hydroxy-cis-vaccenoyl-[acp] + NADP(+)  (intracellular)
   Genes: MetaCyc_GJED_1128_MONOMER

393. MNXR23893_i, EC 4.2.1.59
   a (R)-3-hydroxy-cis-vaccenoyl-[acp] <-> a cis-vaccen-2-enoyl-[acp] + H2O  (intracellular)

394. MNXR20965_i, EC 1.1.1.100
   H(+) + a 3-oxo-cis-Δ7-tetradecenoyl-[acp] + NADPH <-> a 3R-hydroxy cis Δ7-tetradecenoyl-[acp] + NADP(+)  (intracellular)
   Genes: MetaCyc_GJED_1128_MONOMER

395. MNXR20966_i, EC 4.2.1.59
   a 3R-hydroxy cis Δ7-tetradecenoyl-[acp] <-> a trans-Δ3-cis-Δ7-tetradecenoyl-[acp] + H2O  (intracellular)

396. MNXR64091_i, EC 1.1.1.100
   H(+) + a cis,cis-delta19,31-3-oxo-C50:2-[acp] + NADPH <-> a cis,cis-delta19,31-3-hydroxyC50:2-[acp] + NADP(+)  (intracellular)
   Genes: MetaCyc_GJED_1128_MONOMER

397. MNXR64085_i, EC 1.1.1.100
   H(+) + a cis,cis-delta11,29-3-oxo-C48:2-[acp] + NADPH <-> a cis,cis-delta11,29-3-hydroxy C48:2-[acp] + NADP(+)  (intracellular)
   Genes: MetaCyc_GJED_1128_MONOMER

398. MNXR64074_i, EC 1.1.1.100
   H(+) + a cis,cis-delta21,39-3-oxo-C58:2-[acp] + NADPH <-> a cis,cis-delta21,39-3-hydroxyC58:2-[acp] + NADP(+)  (intracellular)
   Genes: MetaCyc_GJED_1128_MONOMER

399. MNXR64040_i, EC 1.1.1.100
   H(+) + a cis,cis-delta7,19-3-oxo-C38:2-[acp] + NADPH <-> a cis,cis-delta7,19-3-hydroxyC38:2-[acp] + NADP(+)  (intracellular)
   Genes: MetaCyc_GJED_1128_MONOMER

400. MNXR21510_i, EC 1.1.1.100
   H(+) + a 3-oxo-pimelyl-[acp] methyl ester + NADPH <-> a 3R-hydroxypimelyl-[acp] methyl ester + NADP(+)  (intracellular)
   Genes: MetaCyc_GJED_1128_MONOMER

401. MNXR19616_i, EC 1.1.1.100
   H(+) + NADPH + a 3-oxoacyl-[acp] <-> NADP(+) + a (3R)-3-hydroxyacyl-[acyl-carrier protein]  (intracellular)
   Genes: MetaCyc_GJED_1128_MONOMER

402. MNXR19611_i, EC 4.2.1.59
   H2O + a trans-2-enoyl-[acyl-carrier protein] <-> a (3R)-3-hydroxyacyl-[acyl-carrier protein]  (intracellular)